Fatty acid synthesis in Escherichia coli KTE2
Subsystem of AGORA2 Escherichia coli KTE2, a genome-scale metabolic model of Escherichia coli KTE2, version 2.01. It holds 132 reactions and 14 genes.

1. 10-methyl-trans-undec-2-enoyl-ACPNAD+ oxidoreductase (A-specific) (EAR10M11x), EC 1.3.1.9
   10-methyl-trans-undec-2-enoyl-ACP + proton + Nicotinamide adenine dinucleotide - reduced → 10-methyl-undecanoyl-ACP + Nicotinamide adenine dinucleotide  (cytosol)
   Genes: WCA_RS10080

2. 10-methyl-undecanoyl-ACPmalonyl-[acyl-carrier-protein] C-acyltransferase (decarboxylating) (3OAS10M11), EC 2.3.1.41
   10-methyl-undecanoyl-ACP + proton + Malonyl-[acyl-carrier protein] → 12-methyl-3-oxo-tridecanoyl-ACP + acyl carrier protein + Carbon dioxide  (cytosol)
   Genes: WCA_RS10905 and WCA_RS10925

3. 12-methyl-3-oxo-tridecanoyl-ACPNADP+ oxidoreductase (3OAR12M13), EC 1.1.1.100
   12-methyl-3-oxo-tridecanoyl-ACP + proton + Nicotinamide adenine dinucleotide phosphate - reduced ⇌ 12-methyl-3-hydroxy-tridecanoyl-ACP + Nicotinamide adenine dinucleotide phosphate  (cytosol)
   Genes: WCA_RS17780 or WCA_RS10915

4. Fatty-acyl-ACP synthase (n-C14:0ACP), reversed (FAS140ACPrev)
   acyl carrier protein + Carbon dioxide + Water + Myristoyl-ACP (n-C14:0ACP) + 2 Nicotinamide adenine dinucleotide phosphate → Dodecanoyl-ACP (n-C12:0ACP) + 3 proton + Malonyl-[acyl-carrier protein] + 2 Nicotinamide adenine dinucleotide phosphate - reduced  (cytosol)

5. 3-oxoacyl-[acyl-carrier-protein] synthase (n-C14:0) (3OAS140), EC 2.3.1.41
   Dodecanoyl-ACP (n-C12:0ACP) + proton + Malonyl-[acyl-carrier protein] → 3-Oxotetradecanoyl-[acyl-carrier protein] + acyl carrier protein + Carbon dioxide  (cytosol)
   Genes: (WCA_RS10905 and WCA_RS10925) or WCA_RS04950

6. 3-oxoacyl-[acyl-carrier-protein] reductase (n-C14:0) (3OAR140), EC 1.1.1.100
   3-Oxotetradecanoyl-[acyl-carrier protein] + proton + Nicotinamide adenine dinucleotide phosphate - reduced ⇌ (R)-3-Hydroxytetradecanoyl-[acyl-carrier protein] + Nicotinamide adenine dinucleotide phosphate  (cytosol)
   Genes: WCA_RS17780 or WCA_RS10915

7. 3-hydroxyacyl-[acyl-carrier-protein] dehydratase (n-C14:0) (3HAD140), EC 4.2.1.59
   (R)-3-Hydroxytetradecanoyl-[acyl-carrier protein] → Water + trans-Tetradec-2-enoyl-[acyl-carrier protein]  (cytosol)

8. enoyl-[acyl-carrier-protein] reductase (NADH) (n-C14:0) (EAR140x), EC 1.3.1.9
   proton + Nicotinamide adenine dinucleotide - reduced + trans-Tetradec-2-enoyl-[acyl-carrier protein] → Myristoyl-ACP (n-C14:0ACP) + Nicotinamide adenine dinucleotide  (cytosol)
   Genes: WCA_RS10080

9. 3-oxoacyl-[acyl-carrier-protein] synthase (n-C16:0) (3OAS160), EC 2.3.1.41
   proton + Malonyl-[acyl-carrier protein] + Myristoyl-ACP (n-C14:0ACP) → 3-Oxohexadecanoyl-[acyl-carrier protein] + acyl carrier protein + Carbon dioxide  (cytosol)
   Genes: (WCA_RS10925 and WCA_RS10905) or WCA_RS04950

10. 3-oxoacyl-[acyl-carrier-protein] reductase (n-C16:0) (3OAR160), EC 1.1.1.100
   3-Oxohexadecanoyl-[acyl-carrier protein] + proton + Nicotinamide adenine dinucleotide phosphate - reduced ⇌ R-3-hydroxypalmitoyl-[acyl-carrier protein] + Nicotinamide adenine dinucleotide phosphate  (cytosol)
   Genes: WCA_RS17780 or WCA_RS10915

11. 3-hydroxyacyl-[acyl-carrier-protein] dehydratase (n-C16:0) (3HAD160), EC 4.2.1.59
   R-3-hydroxypalmitoyl-[acyl-carrier protein] → Water + trans-Hexadec-2-enoyl-[acyl-carrier protein]  (cytosol)

12. enoyl-[acyl-carrier-protein] reductase (NADH) (n-C16:0) (EAR160x), EC 1.3.1.9
   proton + Nicotinamide adenine dinucleotide - reduced + trans-Hexadec-2-enoyl-[acyl-carrier protein] → Nicotinamide adenine dinucleotide + Palmitoyl-ACP (n-C16:0ACP)  (cytosol)
   Genes: WCA_RS10080

13. 3-oxoacyl-[acyl-carrier-protein] synthase (n-C18:0) (3OAS180), EC 2.3.1.41
   proton + Malonyl-[acyl-carrier protein] + Palmitoyl-ACP (n-C16:0ACP) → 3-Oxooctadecanoyl-[acyl-carrier protein] + acyl carrier protein + Carbon dioxide  (cytosol)
   Genes: WCA_RS10905 and WCA_RS10925

14. 3-oxoacyl-[acyl-carrier-protein] reductase (n-C18:0) (3OAR180), EC 1.1.1.100
   3-Oxooctadecanoyl-[acyl-carrier protein] + proton + Nicotinamide adenine dinucleotide phosphate - reduced ⇌ (R)-3-Hydroxyoctadecanoyl-[acyl-carrier protein] + Nicotinamide adenine dinucleotide phosphate  (cytosol)
   Genes: WCA_RS17780 or WCA_RS10915

15. 3-hydroxyacyl-[acyl-carrier-protein] dehydratase (n-C18:0) (3HAD180), EC 4.2.1.59
   (R)-3-Hydroxyoctadecanoyl-[acyl-carrier protein] → Water + trans-octadec-2-enoyl-[acyl-carrier protein]  (cytosol)

16. enoyl-[acyl-carrier-protein] reductase (NADH) (n-C18:0) (EAR180x), EC 1.3.1.9
   proton + Nicotinamide adenine dinucleotide - reduced + trans-octadec-2-enoyl-[acyl-carrier protein] → Nicotinamide adenine dinucleotide + Octadecanoyl-ACP (n-C18:0ACP)  (cytosol)
   Genes: WCA_RS10080

17. 3-oxoacyl-[acyl-carrier-protein] synthase (n-C10:0) (3OAS100), EC 2.3.1.41
   proton + Malonyl-[acyl-carrier protein] + Octanoyl-ACP (n-C8:0ACP) → 3-Oxodecanoyl-[acyl-carrier protein] + acyl carrier protein + Carbon dioxide  (cytosol)
   Genes: (WCA_RS10905 and WCA_RS10925) or WCA_RS04950

18. 3-oxoacyl-[acyl-carrier-protein] reductase (n-C10:0) (3OAR100), EC 1.1.1.100
   3-Oxodecanoyl-[acyl-carrier protein] + proton + Nicotinamide adenine dinucleotide phosphate - reduced ⇌ (R)-3-Hydroxydecanoyl-[acyl-carrier protein] + Nicotinamide adenine dinucleotide phosphate  (cytosol)
   Genes: WCA_RS17780 or WCA_RS10915

19. 3-hydroxyacyl-[acyl-carrier-protein] dehydratase (n-C10:0) (3HAD100), EC 4.2.1.59
   (R)-3-Hydroxydecanoyl-[acyl-carrier protein] → Water + trans-Dec-2-enoyl-[acyl-carrier protein]  (cytosol)

20. enoyl-[acyl-carrier-protein] reductase (NADH) (n-C10:0) (EAR100x), EC 1.3.1.9
   proton + Nicotinamide adenine dinucleotide - reduced + trans-Dec-2-enoyl-[acyl-carrier protein] → Decanoyl-ACP (n-C10:0ACP) + Nicotinamide adenine dinucleotide  (cytosol)
   Genes: WCA_RS10080

21. 3-oxoacyl-[acyl-carrier-protein] synthase (n-C12:0) (3OAS120), EC 2.3.1.41
   Decanoyl-ACP (n-C10:0ACP) + proton + Malonyl-[acyl-carrier protein] → 3-Oxododecanoyl-[acyl-carrier protein] + acyl carrier protein + Carbon dioxide  (cytosol)
   Genes: (WCA_RS10905 and WCA_RS10925) or WCA_RS04950

22. 3-oxoacyl-[acyl-carrier-protein] reductase (n-C12:0) (3OAR120), EC 1.1.1.100
   3-Oxododecanoyl-[acyl-carrier protein] + proton + Nicotinamide adenine dinucleotide phosphate - reduced ⇌ (R)-3-Hydroxydodecanoyl-[acyl-carrier protein] + Nicotinamide adenine dinucleotide phosphate  (cytosol)
   Genes: WCA_RS17780 or WCA_RS10915

23. 3-hydroxyacyl-[acyl-carrier-protein] dehydratase (n-C12:0) (3HAD120), EC 4.2.1.59
   (R)-3-Hydroxydodecanoyl-[acyl-carrier protein] → Water + trans-Dodec-2-enoyl-[acyl-carrier protein]  (cytosol)

24. enoyl-[acyl-carrier-protein] reductase (NADH) (n-C12:0) (EAR120x), EC 1.3.1.9
   proton + Nicotinamide adenine dinucleotide - reduced + trans-Dodec-2-enoyl-[acyl-carrier protein] → Dodecanoyl-ACP (n-C12:0ACP) + Nicotinamide adenine dinucleotide  (cytosol)
   Genes: WCA_RS10080

25. 10-methyl-dodecanoyl-ACPmalonyl-[acyl-carrier-protein] C-acyltransferase (decarboxylating) (3OAS10M12), EC 2.3.1.41
   10-methyl-dodecanoyl-ACP + proton + Malonyl-[acyl-carrier protein] → 12-methyl-3-oxo-tetra-decanoyl-ACP + acyl carrier protein + Carbon dioxide  (cytosol)
   Genes: WCA_RS10925 and WCA_RS10905

26. 12-methyl-3-oxo-tetra-decanoyl-ACPNADP+ oxidoreductase (3OAR12M14), EC 1.1.1.100
   12-methyl-3-oxo-tetra-decanoyl-ACP + proton + Nicotinamide adenine dinucleotide phosphate - reduced ⇌ 12-methyl-3-hydroxy-tetra-decanoyl-ACP + Nicotinamide adenine dinucleotide phosphate  (cytosol)
   Genes: WCA_RS17780 or WCA_RS10915

27. 12-methyl-3-hydroxy-tetra-decanoyl-ACP hydro-lyase (3HAD12M14), EC 4.2.1.59
   12-methyl-3-hydroxy-tetra-decanoyl-ACP → 12-methyl-trans-tetra-dec-2-enoyl-ACP + Water  (cytosol)

28. 12-methyl-trans-tetra-dec-2-enoyl-ACPNAD+ oxidoreductase (A-specific) (EAR12M14x), EC 1.3.1.9
   12-methyl-trans-tetra-dec-2-enoyl-ACP + proton + Nicotinamide adenine dinucleotide - reduced → 12-methyl-tetra-decanoyl-ACP + Nicotinamide adenine dinucleotide  (cytosol)
   Genes: WCA_RS10080

29. 12-methyl-tetra-decanoyl-ACPmalonyl-[acyl-carrier-protein] C-acyltransferase (decarboxylating) (3OAS12M14), EC 2.3.1.41
   12-methyl-tetra-decanoyl-ACP + proton + Malonyl-[acyl-carrier protein] → 14-methyl-3-oxo-hexa-decanoyl-ACP + acyl carrier protein + Carbon dioxide  (cytosol)
   Genes: WCA_RS10925 and WCA_RS10905

30. 14-methyl-3-oxo-hexa-decanoyl-ACPNADP+ oxidoreductase (3OAR14M16), EC 1.1.1.100
   14-methyl-3-oxo-hexa-decanoyl-ACP + proton + Nicotinamide adenine dinucleotide phosphate - reduced ⇌ 14-methyl-3-hydroxy-hexa-decanoyl-ACP + Nicotinamide adenine dinucleotide phosphate  (cytosol)
   Genes: WCA_RS17780 or WCA_RS10915

31. 14-methyl-3-hydroxy-hexa-decanoyl-ACP hydro-lyase (3HAD14M16), EC 4.2.1.59
   14-methyl-3-hydroxy-hexa-decanoyl-ACP → 14-methyl-trans-hexa-dec-2-enoyl-ACP + Water  (cytosol)

32. 14-methyl-trans-hexa-dec-2-enoyl-ACPNAD+ oxidoreductase (A-specific) (EAR14M16x), EC 1.3.1.9
   14-methyl-trans-hexa-dec-2-enoyl-ACP + proton + Nicotinamide adenine dinucleotide - reduced → 14-methyl-hexa-decanoyl-ACP + Nicotinamide adenine dinucleotide  (cytosol)
   Genes: WCA_RS10080

33. 11-methyl-dodecanoyl-ACPmalonyl-[acyl-carrier-protein] C-acyltransferase (decarboxylating) (3OAS11M12), EC 2.3.1.41
   11-methyl-dodecanoyl-ACP + proton + Malonyl-[acyl-carrier protein] → 13-methyl-3-oxo-tetra-decanoyl-ACP + acyl carrier protein + Carbon dioxide  (cytosol)
   Genes: WCA_RS10905 and WCA_RS10925

34. 13-methyl-3-oxo-tetra-decanoyl-ACPNADP+ oxidoreductase (3OAR13M14), EC 1.1.1.100
   13-methyl-3-oxo-tetra-decanoyl-ACP + proton + Nicotinamide adenine dinucleotide phosphate - reduced ⇌ 13-methyl-3-hydroxy-tetra-decanoyl-ACP + Nicotinamide adenine dinucleotide phosphate  (cytosol)
   Genes: WCA_RS10915 or WCA_RS17780

35. 13-methyl-3-hydroxy-tetra-decanoyl-ACP hydro-lyase (3HAD13M14), EC 4.2.1.59
   13-methyl-3-hydroxy-tetra-decanoyl-ACP → 13-methyl-trans-tetra-dec-2-enoyl-ACP + Water  (cytosol)

36. 13-methyl-trans-tetra-dec-2-enoyl-ACPNAD+ oxidoreductase (A-specific) (EAR13M14x), EC 1.3.1.9
   13-methyl-trans-tetra-dec-2-enoyl-ACP + proton + Nicotinamide adenine dinucleotide - reduced → 13-methyl-tetra-decanoyl-ACP + Nicotinamide adenine dinucleotide  (cytosol)
   Genes: WCA_RS10080

37. 13-methyl-tetra-decanoyl-ACPmalonyl-[acyl-carrier-protein] C-acyltransferase (decarboxylating) (3OAS13M14), EC 2.3.1.41
   13-methyl-tetra-decanoyl-ACP + proton + Malonyl-[acyl-carrier protein] → 15-methyl-3-oxo-hexa-decanoyl-ACP + acyl carrier protein + Carbon dioxide  (cytosol)
   Genes: WCA_RS10925 and WCA_RS10905

38. 15-methyl-3-oxo-hexa-decanoyl-ACPNADP+ oxidoreductase (3OAR15M16), EC 1.1.1.100
   15-methyl-3-oxo-hexa-decanoyl-ACP + proton + Nicotinamide adenine dinucleotide phosphate - reduced ⇌ 15-methyl-3-hydroxy-hexa-decanoyl-ACP + Nicotinamide adenine dinucleotide phosphate  (cytosol)
   Genes: WCA_RS10915 or WCA_RS17780

39. 15-methyl-3-hydroxy-hexa-decanoyl-ACP hydro-lyase (3HAD15M16), EC 4.2.1.59
   15-methyl-3-hydroxy-hexa-decanoyl-ACP → 15-methyl-trans-hexa-dec-2-enoyl-ACP + Water  (cytosol)

40. 15-methyl-trans-hexa-dec-2-enoyl-ACPNAD+ oxidoreductase (A-specific) (EAR15M16x), EC 1.3.1.9
   15-methyl-trans-hexa-dec-2-enoyl-ACP + proton + Nicotinamide adenine dinucleotide - reduced → 15-methyl-hexa-decanoyl-ACP + Nicotinamide adenine dinucleotide  (cytosol)
   Genes: WCA_RS10080

41. 12-methyl-tridecanoyl-ACPmalonyl-[acyl-carrier-protein] C-acyltransferase (decarboxylating) (3OAS12M13), EC 2.3.1.41
   12-methyl-tridecanoyl-ACP + proton + Malonyl-[acyl-carrier protein] → 14-methyl-3-oxo-pentadecanoyl-ACP + acyl carrier protein + Carbon dioxide  (cytosol)
   Genes: WCA_RS10905 and WCA_RS10925

42. 14-methyl-3-oxo-pentadecanoyl-ACPNADP+ oxidoreductase (3OAR14M15), EC 1.1.1.100
   14-methyl-3-oxo-pentadecanoyl-ACP + proton + Nicotinamide adenine dinucleotide phosphate - reduced ⇌ 14-methyl-3-hydroxy-pentadecanoyl-ACP + Nicotinamide adenine dinucleotide phosphate  (cytosol)
   Genes: WCA_RS10915 or WCA_RS17780

43. 2-methylpropionyl-ACPmalonyl-[acyl-carrier-protein] C-acyltransferase (decarboxylating) (3OAS2M3), EC 2.3.1.41
   2-methylpropionyl-ACP,isobutyryl-ACP + proton + Malonyl-[acyl-carrier protein] → 4-methyl-3-oxo-pentanoyl-ACP + acyl carrier protein + Carbon dioxide  (cytosol)
   Genes: WCA_RS10905 and WCA_RS10925

44. 4-methyl-3-oxo-pentanoyl-ACPNADP+ oxidoreductase (3OAR4M5), EC 1.1.1.100
   4-methyl-3-oxo-pentanoyl-ACP + proton + Nicotinamide adenine dinucleotide phosphate - reduced ⇌ 4-methyl-3-hydroxy-pentanoyl-ACP + Nicotinamide adenine dinucleotide phosphate  (cytosol)
   Genes: WCA_RS10915 or WCA_RS17780

45. 3-methylbutanoyl-ACPmalonyl-[acyl-carrier-protein] C-acyltransferase (decarboxylating) (3OAS3M4), EC 2.3.1.41
   3-methylbutanoyl-ACP,isovaleryl-ACP + proton + Malonyl-[acyl-carrier protein] → 5-methyl-3-oxo-hexanoyl-ACP + acyl carrier protein + Carbon dioxide  (cytosol)
   Genes: WCA_RS10905 and WCA_RS10925

46. 5-methyl-3-oxo-hexanoyl-ACPNADP+ oxidoreductase (3OAR5M6), EC 1.1.1.100
   5-methyl-3-oxo-hexanoyl-ACP + proton + Nicotinamide adenine dinucleotide phosphate - reduced ⇌ 5-methyl-3-hydroxy-hexanoyl-ACP + Nicotinamide adenine dinucleotide phosphate  (cytosol)
   Genes: WCA_RS10915 or WCA_RS17780

47. 5-methyl-3-hydroxy-hexanoyl-ACP hydro-lyase (3HAD5M6), EC 4.2.1.59
   5-methyl-3-hydroxy-hexanoyl-ACP → 5-methyl-trans-hex-2-enoyl-ACP + Water  (cytosol)

48. 5-methyl-trans-hex-2-enoyl-ACPNAD+ oxidoreductase (A-specific) (EAR5M6x), EC 1.3.1.9
   5-methyl-trans-hex-2-enoyl-ACP + proton + Nicotinamide adenine dinucleotide - reduced → 5-methyl-hexanoyl-ACP + Nicotinamide adenine dinucleotide  (cytosol)
   Genes: WCA_RS10080

49. 5-methyl-hexanoyl-ACPmalonyl-[acyl-carrier-protein] C-acyltransferase (decarboxylating) (3OAS5M6), EC 2.3.1.41
   5-methyl-hexanoyl-ACP + proton + Malonyl-[acyl-carrier protein] → 7-methyl-3-oxo-octanoyl-ACP + acyl carrier protein + Carbon dioxide  (cytosol)
   Genes: WCA_RS10905 and WCA_RS10925

50. 7-methyl-3-oxo-octanoyl-ACPNADP+ oxidoreductase (3OAR7M8), EC 1.1.1.100
   7-methyl-3-oxo-octanoyl-ACP + proton + Nicotinamide adenine dinucleotide phosphate - reduced ⇌ 7-methyl-3-hydroxy-octanoyl-ACP + Nicotinamide adenine dinucleotide phosphate  (cytosol)
   Genes: WCA_RS10915 or WCA_RS17780

51. 7-methyl-3-hydroxy-octanoyl-ACP hydro-lyase (3HAD7M8), EC 4.2.1.59
   7-methyl-3-hydroxy-octanoyl-ACP → 7-methyl-trans-oct-2-enoyl-ACP + Water  (cytosol)

52. 7-methyl-trans-oct-2-enoyl-ACPNAD+ oxidoreductase (A-specific) (EAR7M8x), EC 1.3.1.9
   7-methyl-trans-oct-2-enoyl-ACP + proton + Nicotinamide adenine dinucleotide - reduced → 7-methyl-octanoyl-ACP + Nicotinamide adenine dinucleotide  (cytosol)
   Genes: WCA_RS10080

53. 7-methyl-octanoyl-ACPmalonyl-[acyl-carrier-protein] C-acyltransferase (decarboxylating) (3OAS7M8), EC 2.3.1.41
   7-methyl-octanoyl-ACP + proton + Malonyl-[acyl-carrier protein] → 9-methyl-3-oxo-decanoyl-ACP + acyl carrier protein + Carbon dioxide  (cytosol)
   Genes: WCA_RS10905 and WCA_RS10925

54. 9-methyl-3-oxo-decanoyl-ACPNADP+ oxidoreductase (3OAR9M10), EC 1.1.1.100
   9-methyl-3-oxo-decanoyl-ACP + proton + Nicotinamide adenine dinucleotide phosphate - reduced ⇌ 9-methyl-3-hydroxy-decanoyl-ACP + Nicotinamide adenine dinucleotide phosphate  (cytosol)
   Genes: WCA_RS10915 or WCA_RS17780

55. 9-methyl-3-hydroxy-decanoyl-ACP hydro-lyase (3HAD9M10), EC 4.2.1.59
   9-methyl-3-hydroxy-decanoyl-ACP → 9-methyl-trans-dec-2-enoyl-ACP + Water  (cytosol)

56. 9-methyl-trans-dec-2-enoyl-ACPNAD+ oxidoreductase (A-specific) (EAR9M10x), EC 1.3.1.9
   9-methyl-trans-dec-2-enoyl-ACP + proton + Nicotinamide adenine dinucleotide - reduced → 9-methyl-decanoyl-ACP + Nicotinamide adenine dinucleotide  (cytosol)
   Genes: WCA_RS10080

57. 9-methyl-decanoyl-ACPmalonyl-[acyl-carrier-protein] C-acyltransferase (decarboxylating) (3OAS9M10), EC 2.3.1.41
   9-methyl-decanoyl-ACP + proton + Malonyl-[acyl-carrier protein] → 11-methyl-3-oxo-dodecanoyl-ACP + acyl carrier protein + Carbon dioxide  (cytosol)
   Genes: WCA_RS10925 and WCA_RS10905

58. 11-methyl-3-oxo-dodecanoyl-ACPNADP+ oxidoreductase (3OAR11M12), EC 1.1.1.100
   11-methyl-3-oxo-dodecanoyl-ACP + proton + Nicotinamide adenine dinucleotide phosphate - reduced ⇌ 11-methyl-3-hydroxy-dodecanoyl-ACP + Nicotinamide adenine dinucleotide phosphate  (cytosol)
   Genes: WCA_RS17780 or WCA_RS10915

59. 11-methyl-3-hydroxy-dodecanoyl-ACP hydro-lyase (3HAD11M12), EC 4.2.1.59
   11-methyl-3-hydroxy-dodecanoyl-ACP → 11-methyl-trans-dodec-2-enoyl-ACP + Water  (cytosol)

60. 11-methyl-trans-dodec-2-enoyl-ACPNAD+ oxidoreductase (A-specific) (EAR11M12x), EC 1.3.1.9
   11-methyl-trans-dodec-2-enoyl-ACP + proton + Nicotinamide adenine dinucleotide - reduced → 11-methyl-dodecanoyl-ACP + Nicotinamide adenine dinucleotide  (cytosol)
   Genes: WCA_RS10080

61. 4-methyl-3-oxo-hexanoyl-ACPmalonyl-[acyl-carrier-protein] C-acyltransferase (decarboxylating) (3OAS4M3O6), EC 2.3.1.41
   2-methylbutanoyl-ACP,2-methylbutyryl-ACP + proton + Malonyl-[acyl-carrier protein] → 4-methyl-3-oxo-hexanoyl-ACP + acyl carrier protein + Carbon dioxide  (cytosol)
   Genes: WCA_RS10905 and WCA_RS10925

62. 4-methyl-3-oxo-hexanoyl-ACPNADP+ oxidoreductase (3OAR4M6), EC 1.1.1.100
   4-methyl-3-oxo-hexanoyl-ACP + proton + Nicotinamide adenine dinucleotide phosphate - reduced ⇌ 4-methyl-3-hydroxy-hexanoyl-ACP + Nicotinamide adenine dinucleotide phosphate  (cytosol)
   Genes: WCA_RS17780 or WCA_RS10915

63. 4-methyl-3-hydroxy-hexanoyl-ACP hydro-lyase (3HAD4M6), EC 4.2.1.59
   4-methyl-3-hydroxy-hexanoyl-ACP → 4-methyl-trans-hex-2-enoyl-ACP + Water  (cytosol)

64. 4-methyl-trans-hex-2-enoyl-ACPNAD+ oxidoreductase (A-specific) (EAR4M6x), EC 1.3.1.9
   4-methyl-trans-hex-2-enoyl-ACP + proton + Nicotinamide adenine dinucleotide - reduced → 4-methyl-hexanoyl-ACP + Nicotinamide adenine dinucleotide  (cytosol)
   Genes: WCA_RS10080

65. 4-methyl-hexanoyl-ACPmalonyl-[acyl-carrier-protein] C-acyltransferase (decarboxylating) (3OAS4M6), EC 2.3.1.41
   4-methyl-hexanoyl-ACP + proton + Malonyl-[acyl-carrier protein] → 6-methyl-3-oxo-octanoyl-ACP + acyl carrier protein + Carbon dioxide  (cytosol)
   Genes: WCA_RS10925 and WCA_RS10905

66. 6-methyl-3-oxo-octanoyl-ACPNADP+ oxidoreductase (3OAR6M8), EC 1.1.1.100
   6-methyl-3-oxo-octanoyl-ACP + proton + Nicotinamide adenine dinucleotide phosphate - reduced ⇌ 6-methyl-3-hydroxy-octanoyl-ACP + Nicotinamide adenine dinucleotide phosphate  (cytosol)
   Genes: WCA_RS17780 or WCA_RS10915

67. 6-methyl-3-hydroxy-octanoyl-ACP hydro-lyase (3HAD6M8), EC 4.2.1.59
   6-methyl-3-hydroxy-octanoyl-ACP → 6-methyl-trans-oct-2-enoyl-ACP + Water  (cytosol)

68. 6-methyl-trans-oct-2-enoyl-ACPNAD+ oxidoreductase (A-specific) (EAR6M8x), EC 1.3.1.9
   6-methyl-trans-oct-2-enoyl-ACP + proton + Nicotinamide adenine dinucleotide - reduced → 6-methyl-octanoyl-ACP + Nicotinamide adenine dinucleotide  (cytosol)
   Genes: WCA_RS10080

69. 6-methyl-octanoyl-ACPmalonyl-[acyl-carrier-protein] C-acyltransferase (decarboxylating) (3OAS6M8), EC 2.3.1.41
   6-methyl-octanoyl-ACP + proton + Malonyl-[acyl-carrier protein] → 8-methyl-3-oxo-decanoyl-ACP + acyl carrier protein + Carbon dioxide  (cytosol)
   Genes: WCA_RS10925 and WCA_RS10905

70. 8-methyl-3-oxo-decanoyl-ACPNADP+ oxidoreductase (3OAR8M10), EC 1.1.1.100
   8-methyl-3-oxo-decanoyl-ACP + proton + Nicotinamide adenine dinucleotide phosphate - reduced ⇌ 8-methyl-3-hydroxy-decanoyl-ACP + Nicotinamide adenine dinucleotide phosphate  (cytosol)
   Genes: WCA_RS17780 or WCA_RS10915

71. 8-methyl-3-hydroxy-decanoyl-ACP hydro-lyase (3HAD8M10), EC 4.2.1.59
   8-methyl-3-hydroxy-decanoyl-ACP → 8-methyl-trans-dec-2-enoyl-ACP + Water  (cytosol)

72. 8-methyl-trans-dec-2-enoyl-ACPNAD+ oxidoreductase (A-specific) (EAR8M10x), EC 1.3.1.9
   8-methyl-trans-dec-2-enoyl-ACP + proton + Nicotinamide adenine dinucleotide - reduced → 8-methyl-decanoyl-ACP + Nicotinamide adenine dinucleotide  (cytosol)
   Genes: WCA_RS10080

73. 8-methyl-decanoyl-ACPmalonyl-[acyl-carrier-protein] C-acyltransferase (decarboxylating) (3OAS8M10), EC 2.3.1.41
   8-methyl-decanoyl-ACP + proton + Malonyl-[acyl-carrier protein] → 10-methyl-3-oxo-dodecanoyl-ACP + acyl carrier protein + Carbon dioxide  (cytosol)
   Genes: WCA_RS10905 and WCA_RS10925

74. 10-methyl-3-oxo-dodecanoyl-ACPNADP+ oxidoreductase (3OAR10M12), EC 1.1.1.100
   10-methyl-3-oxo-dodecanoyl-ACP + proton + Nicotinamide adenine dinucleotide phosphate - reduced ⇌ 10-methyl-3-hydroxy-dodecanoyl-ACP + Nicotinamide adenine dinucleotide phosphate  (cytosol)
   Genes: WCA_RS10915 or WCA_RS17780

75. 10-methyl-3-hydroxy-dodecanoyl-ACP hydro-lyase (3HAD10M12), EC 4.2.1.59
   10-methyl-3-hydroxy-dodecanoyl-ACP → 10-methyl-trans-dodec-2-enoyl-ACP + Water  (cytosol)

76. 10-methyl-trans-dodec-2-enoyl-ACPNAD+ oxidoreductase (A-specific) (EAR10M12x), EC 1.3.1.9
   10-methyl-trans-dodec-2-enoyl-ACP + proton + Nicotinamide adenine dinucleotide - reduced → 10-methyl-dodecanoyl-ACP + Nicotinamide adenine dinucleotide  (cytosol)
   Genes: WCA_RS10080

77. 4-methyl-pentanoyl-ACPmalonyl-[acyl-carrier-protein] C-acyltransferase (decarboxylating) (3OAS4M5), EC 2.3.1.41
   4-methyl-pentanoyl-ACP + proton + Malonyl-[acyl-carrier protein] → 6-methyl-3-oxo-heptanoyl-ACP + acyl carrier protein + Carbon dioxide  (cytosol)
   Genes: WCA_RS10925 and WCA_RS10905

78. 6-methyl-3-oxo-heptanoyl-ACPNADP+ oxidoreductase (3OAR6M7), EC 1.1.1.100
   6-methyl-3-oxo-heptanoyl-ACP + proton + Nicotinamide adenine dinucleotide phosphate - reduced ⇌ 6-methyl-3-hydroxy-heptanoyl-ACP + Nicotinamide adenine dinucleotide phosphate  (cytosol)
   Genes: WCA_RS17780 or WCA_RS10915

79. 3-oxoacyl-[acyl-carrier-protein] synthase (n-C6:0) (3OAS60), EC 2.3.1.41
   Butyryl-ACP (n-C4:0ACP) + proton + Malonyl-[acyl-carrier protein] → 3-Oxohexanoyl-[acyl-carrier protein] + acyl carrier protein + Carbon dioxide  (cytosol)
   Genes: (WCA_RS10925 and WCA_RS10905) or WCA_RS04950

80. 3-oxoacyl-[acyl-carrier-protein] reductase (n-C6:0) (3OAR60), EC 1.1.1.100
   3-Oxohexanoyl-[acyl-carrier protein] + proton + Nicotinamide adenine dinucleotide phosphate - reduced ⇌ (R)-3-Hydroxyhexanoyl-[acyl-carrier protein] + Nicotinamide adenine dinucleotide phosphate  (cytosol)
   Genes: WCA_RS17780 or WCA_RS10915

81. 3-hydroxyacyl-[acyl-carrier-protein] dehydratase (n-C6:0) (3HAD60), EC 4.2.1.59
   (R)-3-Hydroxyhexanoyl-[acyl-carrier protein] → Water + trans-Hex-2-enoyl-[acyl-carrier protein]  (cytosol)

82. enoyl-[acyl-carrier-protein] reductase (NADH) (n-C6:0) (EAR60x), EC 1.3.1.9
   proton + Nicotinamide adenine dinucleotide - reduced + trans-Hex-2-enoyl-[acyl-carrier protein] → Hexanoyl-ACP (n-C6:0ACP) + Nicotinamide adenine dinucleotide  (cytosol)
   Genes: WCA_RS10080

83. 3-oxoacyl-[acyl-carrier-protein] synthase (n-C8:0) (3OAS80), EC 2.3.1.41
   proton + Hexanoyl-ACP (n-C6:0ACP) + Malonyl-[acyl-carrier protein] → 3-Oxooctanoyl-[acyl-carrier protein] + acyl carrier protein + Carbon dioxide  (cytosol)
   Genes: (WCA_RS10925 and WCA_RS10905) or WCA_RS04950

84. 3-oxoacyl-[acyl-carrier-protein] reductase (n-C8:0) (3OAR80), EC 1.1.1.100
   3-Oxooctanoyl-[acyl-carrier protein] + proton + Nicotinamide adenine dinucleotide phosphate - reduced ⇌ (R)-3-Hydroxyoctanoyl-[acyl-carrier protein] + Nicotinamide adenine dinucleotide phosphate  (cytosol)
   Genes: WCA_RS17780 or WCA_RS10915

85. 3-hydroxyacyl-[acyl-carrier-protein] dehydratase (n-C8:0) (3HAD80), EC 4.2.1.59
   (R)-3-Hydroxyoctanoyl-[acyl-carrier protein] → Water + trans-Oct-2-enoyl-[acyl-carrier protein]  (cytosol)

86. enoyl-[acyl-carrier-protein] reductase (NADH) (n-C8:0) (EAR80x), EC 1.3.1.9
   proton + Nicotinamide adenine dinucleotide - reduced + trans-Oct-2-enoyl-[acyl-carrier protein] → Nicotinamide adenine dinucleotide + Octanoyl-ACP (n-C8:0ACP)  (cytosol)
   Genes: WCA_RS10080

87. 6-methyl-heptanoyl-ACPmalonyl-[acyl-carrier-protein] C-acyltransferase (decarboxylating) (3OAS6M7), EC 2.3.1.41
   6-methyl-heptanoyl-ACP + proton + Malonyl-[acyl-carrier protein] → 8-methyl-3-oxo-nonanoyl-ACP + acyl carrier protein + Carbon dioxide  (cytosol)
   Genes: WCA_RS10925 and WCA_RS10905

88. 8-methyl-3-oxo-nonanoyl-ACPNADP+ oxidoreductase (3OAR8M9), EC 1.1.1.100
   8-methyl-3-oxo-nonanoyl-ACP + proton + Nicotinamide adenine dinucleotide phosphate - reduced ⇌ 8-methyl-3-hydroxy-nonanoyl-ACP + Nicotinamide adenine dinucleotide phosphate  (cytosol)
   Genes: WCA_RS10915 or WCA_RS17780

89. 8-methyl-nonanoyl-ACPmalonyl-[acyl-carrier-protein] C-acyltransferase (decarboxylating) (3OAS8M9), EC 2.3.1.41
   8-methyl-nonanoyl-ACP + proton + Malonyl-[acyl-carrier protein] → 10-methyl-3-oxo-undecanoyl-ACP + acyl carrier protein + Carbon dioxide  (cytosol)
   Genes: WCA_RS10905 and WCA_RS10925

90. 10-methyl-3-oxo-undecanoyl-ACPNADP+ oxidoreductase (3OAR10M11), EC 1.1.1.100
   10-methyl-3-oxo-undecanoyl-ACP + proton + Nicotinamide adenine dinucleotide phosphate - reduced ⇌ 10-methyl-3-hydroxy-undecanoyl-ACP + Nicotinamide adenine dinucleotide phosphate  (cytosol)
   Genes: WCA_RS17780 or WCA_RS10915

91. beta-ketoacyl-ACP synthase (KAS14), EC 2.3.1.41
   Acetyl-ACP + proton + Malonyl-[acyl-carrier protein] → acyl carrier protein + Acetoacetyl-ACP + Carbon dioxide  (cytosol)
   Genes: (WCA_RS10925 and WCA_RS10905) or WCA_RS04950

92. 3-oxoacyl-[acyl-carrier-protein] reductase (n-C4:0) (3OAR40), EC 1.1.1.100
   Acetoacetyl-ACP + proton + Nicotinamide adenine dinucleotide phosphate - reduced ⇌ (3R)-3-Hydroxyacyl-[acyl-carrier protein] + Nicotinamide adenine dinucleotide phosphate  (cytosol)
   Genes: WCA_RS10915 or WCA_RS17780

93. 3-hydroxyacyl-[acyl-carrier-protein] dehydratase (n-C4:0) (3HAD40), EC 4.2.1.59
   (3R)-3-Hydroxyacyl-[acyl-carrier protein] → But-2-enoyl-[acyl-carrier protein] + Water  (cytosol)

94. enoyl-[acyl-carrier-protein] reductase (NADH) (n-C4:0) (EAR40x), EC 1.3.1.9
   But-2-enoyl-[acyl-carrier protein] + proton + Nicotinamide adenine dinucleotide - reduced → Butyryl-ACP (n-C4:0ACP) + Nicotinamide adenine dinucleotide  (cytosol)
   Genes: WCA_RS10080

95. 12-methyl-trans-tridec-2-enoyl-ACPNAD+ oxidoreductase (A-specific) (EAR12M13x), EC 1.3.1.9
   12-methyl-trans-tridec-2-enoyl-ACP + proton + Nicotinamide adenine dinucleotide - reduced → 12-methyl-tridecanoyl-ACP + Nicotinamide adenine dinucleotide  (cytosol)
   Genes: WCA_RS10080

96. 14-methyl-trans-pentadec-2-enoyl-ACPNAD+ oxidoreductase (A-specific) (EAR14M15x), EC 1.3.1.9
   14-methyl-trans-pentadec-2-enoyl-ACP + proton + Nicotinamide adenine dinucleotide - reduced → 14-methyl-pentadecanoyl-ACP + Nicotinamide adenine dinucleotide  (cytosol)
   Genes: WCA_RS10080

97. 4-methyl-trans-pent-2-enoyl-ACPNAD+ oxidoreductase (A-specific) (EAR4M5x), EC 1.3.1.9
   4-methyl-trans-pent-2-enoyl-ACP + proton + Nicotinamide adenine dinucleotide - reduced → 4-methyl-pentanoyl-ACP + Nicotinamide adenine dinucleotide  (cytosol)
   Genes: WCA_RS10080

98. 6-methyl-trans-hept-2-enoyl-ACPNAD+ oxidoreductase (A-specific) (EAR6M7x), EC 1.3.1.9
   6-methyl-trans-hept-2-enoyl-ACP + proton + Nicotinamide adenine dinucleotide - reduced → 6-methyl-heptanoyl-ACP + Nicotinamide adenine dinucleotide  (cytosol)
   Genes: WCA_RS10080

99. 8-methyl-trans-non-2-enoyl-ACPNAD+ oxidoreductase (A-specific) (EAR8M9x), EC 1.3.1.9
   8-methyl-trans-non-2-enoyl-ACP + proton + Nicotinamide adenine dinucleotide - reduced → 8-methyl-nonanoyl-ACP + Nicotinamide adenine dinucleotide  (cytosol)
   Genes: WCA_RS10080

100. 3-hydroxyacyl-CoA dehydratase (3-hydroxyisobutyryl-CoA) (ECOAH12), EC 4.2.1.17
   2-Methylprop-2-enoyl-CoA + Water → (S)-3-Hydroxyisobutyryl-CoA  (cytosol)
   Genes: WCA_RS04860 or WCA_RS20740

101. 2-Methylprop-2-enoyl-CoA (2-Methylbut-2-enoyl-CoA) (ECOAH9), EC 4.2.1.17
   2-methylcrotonoyl-CoA(4-) + Water ⇌ (2S,3S)-3-hydroxy-2-methylbutanoyl-CoA(4-)  (cytosol)
   Genes: WCA_RS04860 or WCA_RS20740

102. 3-hydroxyacyl-CoA dehydrogenase (2-Methylacetoacetyl-CoA) (HACD9), EC 1.1.1.35
   (2S,3S)-3-hydroxy-2-methylbutanoyl-CoA(4-) + Nicotinamide adenine dinucleotide ⇌ 2-methylacetoacetyl-CoA(4-) + proton + Nicotinamide adenine dinucleotide - reduced  (cytosol)
   Genes: ((WCA_RS20740 or WCA_RS04860) and unknown gene) or (WCA_RS20740 or WCA_RS04860)

103. Fatty-Acid- Coenzyme A Ligase (Tetradecanoate) (FACOAL140i), EC 6.2.1.3
   ATP + Coenzyme A + tetradecanoate (n-C14:0) → AMP + Diphosphate + Tetradecanoyl-CoA (n-C14:0CoA)  (cytosol)
   Genes: WP_001295492.1 or WCA_RS07690

104. C160 Fatty Acid Activation (FACOAL160i), EC 6.2.1.3
   ATP + Coenzyme A + Hexadecanoate (n-C16:0) → AMP + Palmitoyl-CoA (n-C16:0CoA) + Diphosphate  (cytosol)
   Genes: WCA_RS07690 or WP_001295492.1

105. Fatty-Acid- Coenzyme A Ligase (Hexadecenoate) (FACOAL161)
   ATP + Coenzyme A + Hexadecenoate (n-C16:1) ⇌ AMP + Hexadecenoyl-CoA (n-C16:1CoA) + Diphosphate  (cytosol)
   Genes: WCA_RS07690 or WP_001295492.1

106. C180 Fatty Acid Activation (FACOAL180i), EC 6.2.1.3
   ATP + Coenzyme A + octadecanoate (n-C18:0) → AMP + Diphosphate + Stearoyl-CoA (n-C18:0CoA)  (cytosol)
   Genes: WP_001295492.1 or WCA_RS07690

107. C181 Fatty Acid Activation (FACOAL181i), EC 6.2.1.3
   ATP + Coenzyme A + octadecenoate (n-C18:1) → AMP + Octadecenoyl-CoA (n-C18:1CoA) + Diphosphate  (cytosol)
   Genes: WP_001295492.1 or WCA_RS07690

108. fatty-acid--CoA ligase (ANTEISO15) (FACOALAI15), EC 6.2.1.3
   ATP + Coenzyme A + Fatty acid (Anteiso-C15:0) ⇌ fa4coa,Anteiso-C15:0 CoA Anteisopentadecanoyl-CoA + AMP + Diphosphate  (cytosol)
   Genes: WCA_RS07690 or WP_001295492.1

109. fatty-acid--CoA ligase (ANTEISO17) (FACOALAI17), EC 6.2.1.3
   ATP + Coenzyme A + Fatty acid (Anteiso-C17:0) ⇌ fa12coa,Anteiso-C17:0 CoA Anteisoheptadecanoyl-CoA + AMP + Diphosphate  (cytosol)
   Genes: WCA_RS07690 or WP_001295492.1

110. fatty-acid--CoA ligase (ISO14) (FACOALI14), EC 6.2.1.3
   ATP + Coenzyme A + Fatty acid (Iso-C14:0) ⇌ AMP + fa1coa,Iso-C14:0 CoA Isotetradecanoyl-CoA + Diphosphate  (cytosol)
   Genes: WCA_RS07690 or WP_001295492.1

111. fatty-acid--CoA ligase (ISO15) (FACOALI15), EC 6.2.1.3
   ATP + Coenzyme A + Fatty acid (Iso-C15:0) ⇌ AMP + fa3coa,Iso-C15:0 CoA Isopentadecanoyl-CoA + Diphosphate  (cytosol)
   Genes: WCA_RS07690 or WP_001295492.1

112. fatty-acid--CoA ligase (ISO16) (FACOALI16), EC 6.2.1.3
   ATP + Coenzyme A + Fatty acid (iso-C16:0) ⇌ AMP + fa6coa,Iso-C16:0 CoA Isohexadecanoyl-CoA + Diphosphate  (cytosol)
   Genes: WP_001295492.1 or WCA_RS07690

113. fatty-acid--CoA ligase (ISO17) (FACOALI17), EC 6.2.1.3
   ATP + Coenzyme A + Fatty acid (Iso-C17:0) ⇌ AMP + fa11coa, Iso-C17:0 CoA Isoheptadecanoyl-CoA + Diphosphate  (cytosol)
   Genes: WP_001295492.1 or WCA_RS07690

114. 3-hydroxyacyl-CoA dehydrogenase (acetoacetyl-CoA) (HACD1), EC 1.1.1.35
   Acetoacetyl-CoA + proton + Nicotinamide adenine dinucleotide - reduced ⇌ (S)-3-hydroxybutanoyl-CoA(4-) + Nicotinamide adenine dinucleotide  (cytosol)
   Genes: ((WCA_RS20740 or WCA_RS04860) and unknown gene) or (WCA_RS20740 or WCA_RS04860)

115. 3-hydroxyacyl-CoA dehydratase (3-hydroxybutanoyl-CoA) (ECOAH1), EC 4.2.1.17
   (S)-3-hydroxybutanoyl-CoA(4-) ⇌ crotonoyl-CoA(4-) + Water  (cytosol)
   Genes: WCA_RS20740 or WCA_RS04860

116. 3-hydroxyacyl-CoA dehydrogenase (3-oxohexanoyl-CoA) (HACD2), EC 1.1.1.35
   3-Oxohexanoyl-CoA + proton + Nicotinamide adenine dinucleotide - reduced ⇌ (S)-3-Hydroxyhexanoyl-CoA + Nicotinamide adenine dinucleotide  (cytosol)
   Genes: (unknown gene and (WCA_RS04860 or WCA_RS20740)) or (WCA_RS04860 or WCA_RS20740)

117. 3-hydroxyacyl-CoA dehydrogenase (3-oxooctanoyl-CoA) (HACD3), EC 1.1.1.35
   3-Oxooctanoyl-CoA + proton + Nicotinamide adenine dinucleotide - reduced ⇌ (S)-3-Hydroxyoctanoyl-CoA + Nicotinamide adenine dinucleotide  (cytosol)
   Genes: (unknown gene and (WCA_RS04860 or WCA_RS20740)) or (WCA_RS04860 or WCA_RS20740)

118. 3-hydroxyacyl-CoA dehydratase (3-hydroxyoctanoyl-CoA) (ECOAH3), EC 4.2.1.17
   (S)-3-Hydroxyoctanoyl-CoA ⇌ Water + trans-Oct-2-enoyl-CoA  (cytosol)
   Genes: WCA_RS20740 or WCA_RS04860

119. 3-hydroxyacyl-CoA dehydrogenase (3-oxodecanoyl-CoA) (HACD4), EC 1.1.1.35
   3-Oxodecanoyl-CoA + proton + Nicotinamide adenine dinucleotide - reduced ⇌ (S)-3-Hydroxydecanoyl-CoA + Nicotinamide adenine dinucleotide  (cytosol)
   Genes: ((WCA_RS04860 or WCA_RS20740) and unknown gene) or (WCA_RS04860 or WCA_RS20740)

120. 3-hydroxyacyl-CoA dehydratase (3-hydroxydecanoyl-CoA) (ECOAH4), EC 4.2.1.17
   (S)-3-Hydroxydecanoyl-CoA ⇌ trans-Dec-2-enoyl-CoA + Water  (cytosol)
   Genes: WCA_RS04860 or WCA_RS20740

121. 3-hydroxyacyl-CoA dehydrogenase (3-oxododecanoyl-CoA) (HACD5), EC 1.1.1.35
   3-Oxododecanoyl-CoA + proton + Nicotinamide adenine dinucleotide - reduced ⇌ (S)-3-Hydroxydodecanoyl-CoA + Nicotinamide adenine dinucleotide  (cytosol)
   Genes: ((WCA_RS20740 or WCA_RS04860) and unknown gene) or (WCA_RS20740 or WCA_RS04860)

122. 3-hydroxyacyl-CoA dehydratase (3-hydroxydodecanoyl-CoA) (ECOAH5), EC 4.2.1.17
   (S)-3-Hydroxydodecanoyl-CoA ⇌ trans-Dodec-2-enoyl-CoA + Water  (cytosol)
   Genes: WCA_RS20740 or WCA_RS04860

123. 3-hydroxyacyl-CoA dehydrogenase (3-oxotetradecanoyl-CoA) (HACD6), EC 1.1.1.35
   3-Oxotetradecanoyl-CoA + proton + Nicotinamide adenine dinucleotide - reduced ⇌ (S)-3-Hydroxytetradecanoyl-CoA + Nicotinamide adenine dinucleotide  (cytosol)
   Genes: ((WCA_RS20740 or WCA_RS04860) and unknown gene) or (WCA_RS20740 or WCA_RS04860)

124. 3-hydroxyacyl-CoA dehydratase (3-hydroxytetradecanoyl-CoA) (ECOAH6), EC 4.2.1.17
   (S)-3-Hydroxytetradecanoyl-CoA ⇌ Water + trans-Tetradec-2-enoyl-CoA  (cytosol)
   Genes: WCA_RS20740 or WCA_RS04860

125. 3-hydroxyacyl-CoA dehydrogenase (3-oxohexadecanoyl-CoA) (HACD7), EC 1.1.1.35
   3-oxopalmitoyl-CoA(4-) + proton + Nicotinamide adenine dinucleotide - reduced ⇌ (S)-3-Hydroxyhexadecanoyl-CoA + Nicotinamide adenine dinucleotide  (cytosol)
   Genes: (unknown gene and (WCA_RS20740 or WCA_RS04860)) or (WCA_RS20740 or WCA_RS04860)

126. 3-hydroxyacyl-CoA dehydratase (3-hydroxyhexadecanoyl-CoA) (ECOAH7), EC 4.2.1.17
   (S)-3-Hydroxyhexadecanoyl-CoA ⇌ Water + trans-Hexadec-2-enoyl-CoA  (cytosol)
   Genes: WCA_RS20740 or WCA_RS04860

127. 3-hydroxyadipyl-CoA dehydrogenase (NADH) (HADPCOADH3), EC 1.1.1.35
   (3S)-3-Hydroxyadipyl-CoA + Nicotinamide adenine dinucleotide → proton + Nicotinamide adenine dinucleotide - reduced + 3-Oxoadipyl-CoA  (cytosol)
   Genes: (unknown gene and (WCA_RS04860 or WCA_RS20740)) or (WCA_RS04860 or WCA_RS20740)

128. Palmitoyl Coenzyme A Hydrolase (RE0578C)
   docosanoylcoa + Water ⇌ Coenzyme A + Behenic acid + proton  (cytosol)
   Genes: WP_000419039.1 or WCA_RS05785 or WP_000425460.1 or WCA_RS15785

129. Palmitoyl Coenzyme A Hydrolase (RE0579C), EC 3.1.2.2
   Water + tetracosanoyl-CoA (n-C24:0CoA) ⇌ Coenzyme A + proton + lignocerate  (cytosol)
   Genes: WCA_RS15785 or WP_000425460.1 or WCA_RS05785 or WP_000419039.1

130. RE3237 (RE3237C)
   Water + nervonyl coenzyme A ⇌ Coenzyme A + proton + nervonate  (cytosol)
   Genes: WCA_RS05785 or WP_000419039.1 or WP_000425460.1 or WCA_RS15785

131. RE3238 (RE3238C)
   11-cis-eicosenoyl-CoA + Water ⇌ Eicosenoic acid + Coenzyme A + proton  (cytosol)
   Genes: WCA_RS05785 or WP_000419039.1 or WP_000425460.1 or WCA_RS15785

132. RE3239 (RE3239C)
   cis-13-docosenoyl-CoA + Water ⇌ Coenzyme A + docosenoic acid (C22:1) + proton  (cytosol)
   Genes: WCA_RS15785 or WCA_RS05785 or WP_000419039.1 or WP_000425460.1